Pentose phosphate pathway - Salmonella enterica subsp. enterica serovar Paratyphi A AKU12601
KEGG pathway sek00030
Organism: Salmonella enterica subsp. enterica serovar Paratyphi A AKU12601 (Prokaryotes > Bacteria > Enterobacteria > Salmonella)
Genes are placed on KEGG's reference pathway by orthology. The organism may not use every step.
Class: Metabolism > Carbohydrate metabolism

The pentose phosphate pathway is a process of glucose turnover that produces NADPH as reducing equivalents and pentoses as essential parts of nucleotides. There are two different phases in the pathway. One is irreversible oxidative phase in which glucose-6P is converted to ribulose-5P by oxidative decarboxylation, and NADPH is generated. The other is reversible non-oxidative phase in which phosphorylated sugars are interconverted to generate xylulose-5P, ribulose-5P, and ribose-5P. Phosphoribosyl pyrophosphate (PRPP) formed from ribose-5P is an activated compound used in the biosynthesis of histidine and purine/pyrimidine nucleotides. This pathway map also shows the Entner-Doudoroff pathway where 6-P-gluconate is dehydrated and then cleaved into pyruvate and glyceraldehyde-3P.

Pentose phosphate pathway (Pentose phosphate cycle) (module M00004, complete in this genome)
1) beta-D-Glucose 6-phosphate => D-Glucono-1,5-lactone 6-phosphate. beta-D-Glucose 6-phosphate + NADP+ <=> D-Glucono-1,5-lactone 6-phosphate + NADPH + H+ (R02736, EC 1.1.1.363, 1.1.1.49). Catalysed by glucose-6-phosphate 1-dehydrogenase: SSPA0917. Alternatively: beta-D-Glucose 6-phosphate + NAD+ <=> D-Glucono-1,5-lactone 6-phosphate + NADH + H+ (R10907, EC 1.1.1.363). Catalysed by glucose-6-phosphate 1-dehydrogenase: SSPA0917.
2) D-Glucono-1,5-lactone 6-phosphate => 6-Phospho-D-gluconate. D-Glucono-1,5-lactone 6-phosphate + H2O <=> 6-Phospho-D-gluconate (R02035, EC 3.1.1.31). Catalysed by 6-phosphogluconolactonase: SSPA1834.
3) 6-Phospho-D-gluconate => D-Ribulose 5-phosphate. 6-Phospho-D-gluconate + NADP+ <=> D-Ribulose 5-phosphate + CO2 + NADPH + H+ (R01528, EC 1.1.1.44). Catalysed by 6-phosphogluconate dehydrogenase: SSPA0740. Alternatively: 6-Phospho-D-gluconate + NAD+ <=> D-Ribulose 5-phosphate + CO2 + NADH + H+ (R10221, EC 1.1.1.343). Catalysed by 6-phosphogluconate dehydrogenase: SSPA0740.
4) D-Ribulose 5-phosphate <=> D-Xylulose 5-phosphate (R01529, EC 5.1.3.1). Catalysed by ribulose-phosphate 3-epimerase: SSPA3124, SSPA3651.
5) From the product of step 3: D-Ribulose 5-phosphate <=> D-Ribose 5-phosphate. D-Ribose 5-phosphate <=> D-Ribulose 5-phosphate (R01056, EC 5.3.1.6). Catalysed by ribose 5-phosphate isomerase A: SSPA2733.
6) D-Ribose 5-phosphate + D-Xylulose 5-phosphate <=> Sedoheptulose 7-phosphate + D-Glyceraldehyde 3-phosphate. Sedoheptulose 7-phosphate + D-Glyceraldehyde 3-phosphate <=> D-Ribose 5-phosphate + D-Xylulose 5-phosphate (R01641, EC 2.2.1.1). Catalysed by transketolase: SSPA0369, SSPA0487, SSPA0488, SSPA2746.
7) Sedoheptulose 7-phosphate + D-Glyceraldehyde 3-phosphate <=> D-Erythrose 4-phosphate + D-Fructose 6-phosphate (R08575, EC 2.2.1.2). Catalysed by transaldolase: SSPA0006, SSPA0370.
8) D-Erythrose 4-phosphate + D-Xylulose 5-phosphate <=> D-Fructose 6-phosphate + D-Glyceraldehyde 3-phosphate. D-Fructose 6-phosphate + D-Glyceraldehyde 3-phosphate <=> D-Erythrose 4-phosphate + D-Xylulose 5-phosphate (R01067, EC 2.2.1.1). Catalysed by transketolase: SSPA0369, SSPA0487, SSPA0488, SSPA2746.
9) D-Fructose 6-phosphate <=> alpha-D-Glucose 6-phosphate. alpha-D-Glucose 6-phosphate <=> D-Fructose 6-phosphate (R13199, EC 5.3.1.9). Catalysed by glucose-6-phosphate isomerase: SSPA3747.
10) alpha-D-Glucose 6-phosphate <=> beta-D-Glucose 6-phosphate (R02739, EC 5.3.1.9). Catalysed by glucose-6-phosphate isomerase: SSPA3747.

Entner-Doudoroff pathway, glucose-6P => glyceraldehyde-3P + pyruvate (module M00008, complete in this genome)
1) beta-D-Glucose 6-phosphate => D-Glucono-1,5-lactone 6-phosphate. Reaction R02736 (SSPA0917), as in step 1 of module M00004.
2) D-Glucono-1,5-lactone 6-phosphate => 6-Phospho-D-gluconate. Reaction R02035 (SSPA1834), as in step 2 of module M00004.
3) 6-Phospho-D-gluconate => 2-Dehydro-3-deoxy-6-phospho-D-gluconate. 6-Phospho-D-gluconate <=> 2-Dehydro-3-deoxy-6-phospho-D-gluconate + H2O (R02036, EC 4.2.1.12). Catalysed by phosphogluconate dehydratase: SSPA0918.
4) 2-Dehydro-3-deoxy-6-phospho-D-gluconate <=> D-Glyceraldehyde 3-phosphate + Pyruvate (R05605, EC 4.1.2.14). Catalysed by 2-dehydro-3-deoxyphosphogluconate aldolase / (4S)-4-hydroxy-2-oxoglutarate aldolase: SSPA0919; 2-dehydro-3-deoxy-phosphogluconate aldolase: SSPA3379.

Formaldehyde assimilation, ribulose monophosphate pathway (module M00345, partly present)
1) D-Ribulose 5-phosphate + Formaldehyde <=> D-arabino-Hex-3-ulose 6-phosphate. Reaction R05338. No gene is listed for this step.
2) D-arabino-Hex-3-ulose 6-phosphate <=> D-Fructose 6-phosphate. Reaction R05339. No gene is listed for this step.
3) D-Fructose 6-phosphate => D-Fructose 1,6-bisphosphate. ATP + D-Fructose 6-phosphate <=> ADP + D-Fructose 1,6-bisphosphate (R00756, EC 2.7.1.11). Catalysed by 6-phosphofructokinase 1: SSPA3633; 6-phosphofructokinase 2: SSPA1409.
4) D-Fructose 1,6-bisphosphate <=> D-Glyceraldehyde 3-phosphate. D-Fructose 1,6-bisphosphate <=> Glycerone phosphate + D-Glyceraldehyde 3-phosphate (R01068, EC 4.1.2.13). Catalysed by fructose-bisphosphate aldolase, class II: SSPA2738; fructose-bisphosphate aldolase, class I: SSPA0670.

Further reactions
  D-Ribose 5-phosphate <=> 5-Phospho-alpha-D-ribose 1-diphosphate. ATP + D-Ribose 5-phosphate <=> AMP + 5-Phospho-alpha-D-ribose 1-diphosphate (R01049, EC 2.7.6.1). Catalysed by ribose-phosphate pyrophosphokinase: SSPA1020.
  2-Dehydro-3-deoxy-D-gluconate => 2-Dehydro-3-deoxy-6-phospho-D-gluconate. ATP + 2-Dehydro-3-deoxy-D-gluconate <=> ADP + 2-Dehydro-3-deoxy-6-phospho-D-gluconate (R01541, EC 2.7.1.45). Catalysed by 2-dehydro-3-deoxygluconokinase: SSPA3238.
  D-Fructose 1,6-bisphosphate => D-Fructose 6-phosphate. D-Fructose 1,6-bisphosphate + H2O <=> D-Fructose 6-phosphate + Orthophosphate (R00762, EC 3.1.3.11). Catalysed by fructose-1,6-bisphosphatase II: SSPA3655; fructose-1,6-bisphosphatase I: SSPA3934.
  alpha-D-Glucose 6-phosphate <=> beta-D-Fructose 6-phosphate (R02740, EC 5.3.1.9). Catalysed by glucose-6-phosphate isomerase: SSPA3747.
  D-Gluconic acid => 6-Phospho-D-gluconate. ATP + D-Gluconic acid <=> ADP + 6-Phospho-D-gluconate (R01737, EC 2.7.1.12). Catalysed by gluconokinase: SSPA3168, SSPA3982.
  D-Gluconic acid <=> 2-Keto-D-gluconic acid. D-Gluconic acid + NADP+ <=> 2-Keto-D-gluconic acid + NADPH + H+ (R01739, EC 1.1.1.215). Catalysed by glyoxylate/hydroxypyruvate/2-ketogluconate reductase: SSPA3265.
  D-Ribose <=> D-Ribose 5-phosphate. ATP + D-Ribose <=> ADP + D-Ribose 5-phosphate (R01051, EC 2.7.1.15). Catalysed by ribokinase: SSPA3401, SSPA3478.
  alpha-D-Ribose 1-phosphate <=> D-Ribose 5-phosphate (R01057, EC 5.4.2.2, 5.4.2.7). Catalysed by phosphoglucomutase: SSPA1904; phosphopentomutase: SSPA4068.
  2-Deoxy-D-ribose 1-phosphate <=> 2-Deoxy-D-ribose 5-phosphate (R02749, EC 5.4.2.7). Catalysed by phosphopentomutase: SSPA4068.
  2-Deoxy-D-ribose 5-phosphate <=> D-Glyceraldehyde 3-phosphate. 2-Deoxy-D-ribose 5-phosphate <=> D-Glyceraldehyde 3-phosphate + Acetaldehyde (R01066, EC 4.1.2.4). Catalysed by deoxyribose-phosphate aldolase: SSPA4066.
  Deoxyribose <=> 2-Deoxy-D-ribose 5-phosphate. 2-Deoxy-D-ribose 5-phosphate + ADP <=> Deoxyribose + ATP (R02750, EC 2.7.1.15, 2.7.1.229). Catalysed by ribokinase: SSPA3401, SSPA3478.
  D-Glucose => D-Glucono-1,5-lactone. D-Glucose + Ubiquinone <=> D-Glucono-1,5-lactone + Ubiquinol (R06620, EC 1.1.5.2). Catalysed by quinoprotein glucose dehydrogenase: SSPA0168.
  2-Amino-2-deoxy-D-gluconate => D-Glucosaminate-6-phosphate. 2-Amino-2-deoxy-D-gluconate + Protein N(pi)-phospho-L-histidine <=> D-Glucosaminate-6-phosphate + Protein histidine (R10407, EC 2.7.1.203). Catalysed by D-glucosaminate PTS system EIIA component: SSPA3384; D-glucosaminate PTS system EIIB component: SSPA3383; D-glucosaminate PTS system EIIC component: SSPA3382; D-glucosaminate PTS system EIID component: SSPA3381.
  D-Glucosaminate-6-phosphate => 2-Dehydro-3-deoxy-6-phospho-D-gluconate. D-Glucosaminate-6-phosphate <=> 2-Dehydro-3-deoxy-6-phospho-D-gluconate + Ammonia (R10408, EC 4.3.1.29). Catalysed by D-glucosaminate-6-phosphate ammonia-lyase: SSPA3380.

Compounds on the reference map, across all species
Pyruvate; D-Glucose; D-Fructose 6-phosphate; D-Ribose 5-phosphate; D-Glyceraldehyde 3-phosphate; 5-Phospho-alpha-D-ribose 1-diphosphate; D-Ribose; 3-Phospho-D-glycerate; D-Glucono-1,5-lactone; D-Ribulose 5-phosphate; 2-Dehydro-3-deoxy-D-gluconate; beta-D-Glucose; D-Xylulose 5-phosphate; D-Gluconic acid; D-Glycerate; D-Erythrose 4-phosphate; 6-Phospho-D-gluconate; D-Fructose 1,6-bisphosphate; D-Glyceraldehyde; alpha-D-Ribose 1-phosphate; 2-Phospho-D-glycerate; alpha-D-Glucose 6-phosphate; 2-Deoxy-D-ribose 1-phosphate; 2-Deoxy-D-ribose 5-phosphate; D-Ribose 1,5-bisphosphate; beta-D-Glucose 6-phosphate; D-Ribulose 1,5-bisphosphate; 6-Phospho-2-dehydro-D-gluconate; D-Glucono-1,5-lactone 6-phosphate; Deoxyribose; Sedoheptulose; 2-Amino-2-deoxy-D-gluconate; 2-Dehydro-3-deoxy-6-phospho-D-gluconate; Sedoheptulose 7-phosphate; D-arabino-Hex-3-ulose 6-phosphate; 2-Keto-D-gluconic acid; D-Glucosaminate-6-phosphate

Modules complete in this genome
  Glucuronate degradation, glucuronate => pyruvate + glyceraldehyde-3P (M00061)
  Pentose phosphate pathway (Pentose phosphate cycle) (M00004)
  PRPP biosynthesis, ribose-5P => PRPP (M00005)
  Pentose phosphate pathway, oxidative phase, glucose-6P => ribulose-5P (M00006)
  Pentose phosphate pathway, non-oxidative phase, fructose-6P => ribose-5P (M00007)
  Entner-Doudoroff pathway, glucose-6P => glyceraldehyde-3P + pyruvate (M00008)

Related pathways
  Glycolysis / Gluconeogenesis; Pentose and glucuronate interconversions; Galactose metabolism; Purine metabolism; Pyrimidine metabolism; Histidine metabolism; Glyoxylate and dicarboxylate metabolism; Vitamin B6 metabolism
